One subsystem of Rectum.out.p_ctg.gfa.seq.fa.len.linear.fa.bin.721 (ParkinsonLab/ChickenGIT_modeling), a genome-scale metabolic model of an organism or community that the file does not name: 11 reactions and 3 genes.

1. Adenosine:phosphate alpha-D-ribosyltransferase, EC 2.4.2.1
   Phosphate + Adenosine <-> Adenine + Ribose 1-phosphate  (cytosol)
   Genes: sequence_2_1140465_1139665 or sequence_2_1165439_1164750
   KEGG R01561; MetaNetX MNXR103343

2. Deoxyadenosine:orthophosphate ribosyltransferase, EC 2.4.2.1
   Phosphate + Deoxyadenosine <-> Adenine + deoxyribose-1-phosphate  (cytosol)
   Genes: sequence_2_1140465_1139665 or sequence_2_1165439_1164750
   KEGG R02557; MetaNetX MNXR103344

3. Deoxyguanosine:orthophosphate ribosyltransferase, EC 2.4.2.2, 2.4.2.4
   Phosphate + Deoxyguanosine <-> Guanine + deoxyribose-1-phosphate  (cytosol)
   Genes: sequence_2_1140465_1139665 or sequence_2_1165439_1164750 or sequence_2_1283776_1282580
   KEGG R01969; MetaNetX MNXR103346

4. guanosine:phosphate alpha-D-ribosyltransferase, EC 2.4.2.1
   Phosphate + Guanosine <-> Ribose 1-phosphate + Guanine  (cytosol)
   Genes: sequence_2_1140465_1139665 or sequence_2_1165439_1164750
   KEGG R02147; MetaNetX MNXR103345

5. inosine:phosphate alpha-D-ribosyltransferase, EC 2.4.2.1
   Phosphate + Inosine <-> Ribose 1-phosphate + HYXN  (cytosol)
   Genes: sequence_2_1140465_1139665 or sequence_2_1165439_1164750
   KEGG R01863; MetaNetX MNXR103347

6. Deoxyinosine:orthophosphate ribosyltransferase, EC 2.4.2.2, 2.4.2.4
   Phosphate + Deoxyinosine <-> HYXN + deoxyribose-1-phosphate  (cytosol)
   Genes: sequence_2_1140465_1139665 or sequence_2_1165439_1164750 or sequence_2_1283776_1282580
   KEGG R02748; MetaNetX MNXR103348

7. deoxyuridine:orthophosphate 2-deoxy-D-ribosyltransferase, EC 2.4.2.2, 2.4.2.4
   Phosphate + Deoxyuridine <-> Uracil + deoxyribose-1-phosphate  (cytosol)
   Genes: sequence_2_1140465_1139665 or sequence_2_1165439_1164750 or sequence_2_1283776_1282580
   KEGG R02484; MetaNetX MNXR97818

8. purine-nucleoside:phosphate ribosyltransferase, EC 2.4.2.1
   Phosphate + Nebularine <-> Ribose 1-phosphate + Purine  (cytosol)
   Genes: sequence_2_1140465_1139665 or sequence_2_1165439_1164750
   KEGG R08368; MetaNetX MNXR103350

9. N-Ribosylnicotinamide:orthophosphate ribosyltransferase, EC 2.4.2.1
   Phosphate + N-Ribosylnicotinamide -> H+ + Ribose 1-phosphate + Nicotinamide  (cytosol)
   Genes: sequence_2_1140465_1139665 or sequence_2_1165439_1164750
   KEGG R02294; MetaNetX MNXR103048

10. Nicotinate D-ribonucleoside:orthophosphate ribosyltransferase, EC 2.4.2.1
   Phosphate + Nicotinate D-ribonucleoside -> H+ + Ribose 1-phosphate + Niacin  (cytosol)
   Genes: sequence_2_1140465_1139665 or sequence_2_1165439_1164750
   KEGG R02295; MetaNetX MNXR102011

11. Xanthosine:orthophosphate ribosyltransferase, EC 2.4.2.1
   Phosphate + Xanthosine -> Ribose 1-phosphate + XAN  (cytosol)
   Genes: sequence_2_1140465_1139665 or sequence_2_1165439_1164750
   KEGG R02297; MetaNetX MNXR103349

Subsystem: fluoroacetate and fluorothreonine biosynthesis